One subsystem of KBase model GCF_001698145.1, a genome-scale metabolic model of Leuconostoc lactis: 44 reactions and 9 genes.
The model file names no subsystems; reactions are grouped by the subsystem or pathway that their identifiers have in BiGG, VMH, KEGG or MetaCyc, so a group may be only a fragment of its pathway.

1. diacylglycerol kinase (n-C14:1), EC 2.7.1.107
   ATP + 1,2-Diacyl-sn-glycerol ditetradec-7-enoyl ⇌ ADP + 1,2-ditetradec-7-enoyl-sn-glycerol 3-phosphate  (cytosol)
   Genes: BCR17_RS00525

2. CDP-diacylglycerol synthetase (n-C14:1), EC 2.7.7.41
   CTP + 1,2-ditetradec-7-enoyl-sn-glycerol 3-phosphate ⇌ PPi + H+ + CDP-1,2-ditetradec-7-enoylglycerol  (cytosol)
   Genes: BCR17_RS01010

3. Phosphatidylglycerol synthase (n-C14:1), EC 2.7.8.5
   Glycerol-3-phosphate + CDP-1,2-ditetradec-7-enoylglycerol ⇌ CMP + Phosphatidylglycerophosphate ditetradec-7-enoyl  (cytosol)
   Genes: BCR17_RS06295

4. Glycerophosphodiester phosphodiesterase (Glycerophosphoglycerol), EC 3.1.4.46
   H2O + Glycerophosphoglycerol → H+ + Glycerol-3-phosphate + Glycerol  (cytosol)
   Genes: BCR17_RS01975 and BCR17_RS07355

5. sn-Glycerol-3-phosphate:NADP+ 2-oxidoreductase, EC 1.1.1.94
   NADP + Glycerol-3-phosphate ⇌ NADPH + H+ + Glycerone-phosphate  (cytosol)
   Genes: BCR17_RS06360

6. sn-Glycerol-3-phosphate:NAD+ 2-oxidoreductase, EC 1.1.1.8, 1.1.1.94
   NAD + Glycerol-3-phosphate ⇌ NADH + H+ + Glycerone-phosphate  (cytosol)
   Genes: BCR17_RS06360

7. glycerol-3-phosphate acyltransferase (C18:0), EC 2.3.1.15
   H+ + Glycerol-3-phosphate + Octadecanoyl-ACP → ACP + 1-octadecanoyl-sn-glycerol 3-phosphate  (cytosol)
   Genes: BCR17_RS01935 and BCR17_RS07035

8. 1-octadecanoyl-sn-glycerol 3-phosphate O-acyltransferase (n-C18:0), EC 2.3.1.51
   2 H+ + Octadecanoyl-ACP + 1-octadecanoyl-sn-glycerol 3-phosphate → ACP + 1,2-dioctadecanoyl-sn-glycerol 3-phosphate  (cytosol)
   Genes: BCR17_RS07470

9. CDP-diacylglycerol synthetase (n-C18:0), EC 2.7.7.41
   CTP + 1,2-dioctadecanoyl-sn-glycerol 3-phosphate ⇌ PPi + H+ + CDP-1,2-dioctadecanoylglycerol  (cytosol)
   Genes: BCR17_RS01010

10. Phosphatidylglycerol synthase (n-C18:0), EC 2.7.8.5
   Glycerol-3-phosphate + CDP-1,2-dioctadecanoylglycerol ⇌ CMP + Phosphatidylglycerophosphate dioctadecanoyl  (cytosol)
   Genes: BCR17_RS06295

11. phosphatidylglycerol phosphate phosphatase (n-C18:0), EC 3.1.3.27
   H2O + Phosphatidylglycerophosphate dioctadecanoyl → Phosphate + H+ + Phosphatidylglycerol dioctadecanoyl  (cytosol)

12. Phosphatidylserine syntase (n-C18:0), EC 2.7.8.8
   L-Serine + CDP-1,2-dioctadecanoylglycerol → CMP + 2 H+ + phosphatidylserine dioctadecanoyl  (cytosol)

13. Phosphatidylserine decarboxylase (n-C18:0), EC 4.1.1.65
   2 H+ + phosphatidylserine dioctadecanoyl → CO2 + phosphatidylethanolamine dioctadecanoyl  (cytosol)

14. diacylglycerol kinase (n-C18:0), EC 2.7.1.107
   ATP + 1,2-Diacyl-sn-glycerol dioctadecanoyl ⇌ ADP + 1,2-dioctadecanoyl-sn-glycerol 3-phosphate  (cytosol)
   Genes: BCR17_RS00525

15. Phosphatidylglycerol synthase (n-C16:0), EC 2.7.8.5
   Glycerol-3-phosphate + CDP-1,2-dihexadecanoylglycerol ⇌ CMP + Phosphatidylglycerophosphate dihexadecanoyl  (cytosol)
   Genes: BCR17_RS06295

16. Phosphatidylglycerol synthase (n-C18:1), EC 2.7.8.5
   Glycerol-3-phosphate + CDP-1,2-dioctadec-11-enoylglycerol ⇌ CMP + Phosphatidylglycerophosphate dioctadec-11-enoyl  (cytosol)
   Genes: BCR17_RS06295

17. glycerol-3-phosphate acyltransferase (C12:0), EC 2.3.1.15
   Glycerol-3-phosphate + Dodecanoyl-ACP → ACP + 1-dodecanoyl-sn-glycerol 3-phosphate  (cytosol)
   Genes: BCR17_RS01935 and BCR17_RS07035

18. 1-tetradecanoyl-sn-glycerol 3-phosphate O-acyltransferase (n-C12:0), EC 2.3.1.51
   H+ + Dodecanoyl-ACP + 1-dodecanoyl-sn-glycerol 3-phosphate → ACP + 1,2-didodecanoyl-sn-glycerol 3-phosphate  (cytosol)
   Genes: BCR17_RS07470

19. CDP-diacylglycerol synthetase (n-C12:0), EC 2.7.7.41
   CTP + 1,2-didodecanoyl-sn-glycerol 3-phosphate ⇌ PPi + H+ + CDP-1,2-didodecanoylglycerol  (cytosol)
   Genes: BCR17_RS01010

20. Phosphatidylglycerol synthase (n-C12:0), EC 2.7.8.5
   Glycerol-3-phosphate + CDP-1,2-didodecanoylglycerol ⇌ CMP + Phosphatidylglycerophosphate didodecanoyl  (cytosol)
   Genes: BCR17_RS06295

21. diacylglycerol kinase (n-C12:0), EC 2.7.1.107
   ATP + 1,2-Diacyl-sn-glycerol didodecanoyl ⇌ ADP + 1,2-didodecanoyl-sn-glycerol 3-phosphate  (cytosol)
   Genes: BCR17_RS00525

22. glycerol-3-phosphate acyltransferase (C14:0), EC 2.3.1.15
   Glycerol-3-phosphate + Myristoyl-ACP → ACP + 1-tetradecanoyl-sn-glycerol 3-phosphate  (cytosol)
   Genes: BCR17_RS01935 and BCR17_RS07035

23. 1-tetradecanoyl-sn-glycerol 3-phosphate O-acyltransferase (n-C14:0), EC 2.3.1.51
   H+ + Myristoyl-ACP + 1-tetradecanoyl-sn-glycerol 3-phosphate → ACP + 1,2-ditetradecanoyl-sn-glycerol 3-phosphate  (cytosol)
   Genes: BCR17_RS07470

24. CDP-diacylglycerol synthetase (n-C14:0), EC 2.7.7.41
   CTP + 1,2-ditetradecanoyl-sn-glycerol 3-phosphate ⇌ PPi + H+ + CDP-1,2-ditetradecanoylglycerol  (cytosol)
   Genes: BCR17_RS01010

25. Phosphatidylglycerol synthase (n-C14:0), EC 2.7.8.5
   Glycerol-3-phosphate + CDP-1,2-ditetradecanoylglycerol ⇌ CMP + Phosphatidylglycerophosphate ditetradecanoyl  (cytosol)
   Genes: BCR17_RS06295

26. diacylglycerol kinase (n-C14:0), EC 2.7.1.107
   ATP + 1,2-Diacyl-sn-glycerol ditetradecanoyl ⇌ ADP + 1,2-ditetradecanoyl-sn-glycerol 3-phosphate  (cytosol)
   Genes: BCR17_RS00525

27. glycerol-3-phosphate acyltransferase (C18:1), EC 2.3.1.15
   2 H+ + Glycerol-3-phosphate + Octadecenoyl-ACP → ACP + 1-octadec-11-enoyl-sn-glycerol 3-phosphate  (cytosol)
   Genes: BCR17_RS01935 and BCR17_RS07035

28. 1-octadec-7-enoyl-sn-glycerol 3-phosphate O-acyltransferase (n-C18:1), EC 2.3.1.51
   H+ + Octadecenoyl-ACP + 1-octadec-11-enoyl-sn-glycerol 3-phosphate → ACP + 1,2-dioctadec-11-enoyl-sn-glycerol 3-phosphate  (cytosol)
   Genes: BCR17_RS07470

29. diacylglycerol kinase (n-C18:1), EC 2.7.1.107
   ATP + 1,2-Diacyl-sn-glycerol dioctadec-11-enoyl ⇌ ADP + 1,2-dioctadec-11-enoyl-sn-glycerol 3-phosphate  (cytosol)
   Genes: BCR17_RS00525

30. CDP-diacylglycerol synthetase (n-C18:1), EC 2.7.7.41
   CTP + 1,2-dioctadec-11-enoyl-sn-glycerol 3-phosphate ⇌ PPi + H+ + CDP-1,2-dioctadec-11-enoylglycerol  (cytosol)
   Genes: BCR17_RS01010

31. glycerol-3-phosphate acyltransferase (C14:1), EC 2.3.1.15
   2 H+ + Glycerol-3-phosphate + Tetradecenoyl-ACP → ACP + 1-tetradec-7-enoyl-sn-glycerol 3-phosphate  (cytosol)
   Genes: BCR17_RS01935 and BCR17_RS07035

32. 1-tetradec-7-enoyl-sn-glycerol 3-phosphate O-acyltransferase (n-C14:1), EC 2.3.1.51
   H+ + Tetradecenoyl-ACP + 1-tetradec-7-enoyl-sn-glycerol 3-phosphate → ACP + 1,2-ditetradec-7-enoyl-sn-glycerol 3-phosphate  (cytosol)
   Genes: BCR17_RS07470

33. glycerol-3-phosphate acyltransferase (C16:1), EC 2.3.1.15
   2 H+ + Glycerol-3-phosphate + Hexadecenoyl-ACP → ACP + 1-hexadec-9-enoyl-sn-glycerol 3-phosphate  (cytosol)
   Genes: BCR17_RS01935 and BCR17_RS07035

34. 1-hexadec-7-enoyl-sn-glycerol 3-phosphate O-acyltransferase (n-C16:1), EC 2.3.1.51
   H+ + Hexadecenoyl-ACP + 1-hexadec-9-enoyl-sn-glycerol 3-phosphate → ACP + 1,2-dihexadec-9-enoyl-sn-glycerol 3-phosphate  (cytosol)
   Genes: BCR17_RS07470

35. CDP-diacylglycerol synthetase (n-C16:1), EC 2.7.7.41
   CTP + 1,2-dihexadec-9-enoyl-sn-glycerol 3-phosphate ⇌ PPi + H+ + CDP-1,2-dihexadec-9-enoylglycerol  (cytosol)
   Genes: BCR17_RS01010

36. Phosphatidylglycerol synthase (n-C16:1), EC 2.7.8.5
   Glycerol-3-phosphate + CDP-1,2-dihexadec-9-enoylglycerol ⇌ CMP + Phosphatidylglycerophosphate dihexadec-9-enoyl  (cytosol)
   Genes: BCR17_RS06295

37. diacylglycerol kinase (n-C16:1), EC 2.7.1.107
   ATP + 1,2-Diacyl-sn-glycerol dihexadec-9-enoyl ⇌ ADP + 1,2-dihexadec-9-enoyl-sn-glycerol 3-phosphate  (cytosol)
   Genes: BCR17_RS00525

38. glycerol-3-phosphate acyltransferase (C16:0), EC 2.3.1.15
   2 H+ + Glycerol-3-phosphate + Palmitoyl-ACP → ACP + 1-hexadecanoyl-sn-glycerol 3-phosphate  (cytosol)
   Genes: BCR17_RS01935 and BCR17_RS07035

39. 1-hexadecanoyl-sn-glycerol 3-phosphate O-acyltransferase (n-C16:0), EC 2.3.1.51
   H+ + Palmitoyl-ACP + 1-hexadecanoyl-sn-glycerol 3-phosphate → ACP + 1,2-dihexadecanoyl-sn-glycerol 3-phosphate  (cytosol)
   Genes: BCR17_RS07470

40. diacylglycerol kinase (n-C16:0), EC 2.7.1.107
   ATP + 1,2-Diacyl-sn-glycerol dihexadecanoyl ⇌ ADP + 1,2-dihexadecanoyl-sn-glycerol 3-phosphate  (cytosol)
   Genes: BCR17_RS00525

41. CDP-diacylglycerol synthetase (n-C16:0), EC 2.7.7.41
   CTP + 1,2-dihexadecanoyl-sn-glycerol 3-phosphate ⇌ PPi + H+ + CDP-1,2-dihexadecanoylglycerol  (cytosol)
   Genes: BCR17_RS01010

42. CTP:sn-glycerol-3-phosphate cytidylyltransferase, EC 2.7.7.39
   CTP + Glycerol-3-phosphate → PPi + CDPglycerol  (cytosol)

43. sn-Glycero-3-phosphocholine glycerophosphohydrolase, EC 3.1.4.2, 3.1.4.46
   H2O + Glycerophosphocholine → H+ + Glycerol-3-phosphate + Choline  (cytosol)
   Genes: BCR17_RS01975 and BCR17_RS07355

44. sn-Glycero-3-phosphoethanolamine glycerophosphohydrolase, EC 3.1.4.2, 3.1.4.46
   H2O + Glycerophosphoethanolamine → H+ + Glycerol-3-phosphate + Aminoethanol  (cytosol)
   Genes: BCR17_RS01975 and BCR17_RS07355

Subsystem: Glycerophospholipid metabolism